Tyrosine, Tryptophan, and Phenylalanine Metabolism in an organism or community that the file does not name
Subsystem of TequiWA (maureencarey/paradigm), a genome-scale metabolic model of an organism or community that the file does not name. It holds 5 reactions and 3 genes.
The model file names no subsystems; reactions are grouped by the subsystem or pathway that their identifiers have in BiGG, VMH, KEGG or MetaCyc, so a group may be only a fragment of its pathway.

- 2 N Formyl L tyrosine + H+ + NADPH → N N bisformyl dityrosine + NADP+ in the cytosol. N formyltyrosine oxidase, encoded by BEWA_046540-t26_1-p1.
- Acetyl-CoA + Anthranilate → N-Acetylanthranilate + CoA in the cytosol. Acetyl-CoA:anthranilate acetyltransferase, encoded by BEWA_013780-t26_1-p1.
- 2-Oxoglutarate + L-Tyrosine → 3-(4-Hydroxyphenyl)pyruvate + L-Glutamate in the cytosol. Tyrosine transaminase (EC 2.6.1.9, 2.6.1.5, 2.6.1.57, 2.6.1.1), encoded by BEWA_017760-t26_1-p1.
- 3-(4-Hydroxyphenyl)pyruvate + L-Glutamate → 2-Oxoglutarate + L-Tyrosine in the cytosol. Tyrosine transaminase  irreversible (EC 2.6.1.9, 2.6.1.5, 2.6.1.57, 2.6.1.1), encoded by BEWA_017760-t26_1-p1.
- 2-Oxoglutarate + L-Phenylalanine → L-Glutamate + Phenylpyruvate in the cytosol. Phenylalanine transaminase (EC 2.6.1.58, 2.6.1.57, 2.6.1.9, 2.6.1.5, 2.6.1.42, 2.6.1.1), encoded by BEWA_017760-t26_1-p1.

Genes: BEWA_046540-t26_1-p1, BEWA_017760-t26_1-p1, BEWA_013780-t26_1-p1